Cardiolipin Biosynthesis CL(i-14:0/i-16:0/i-12:0/i-15:0) (SMP0063072, PW064031)

Organism: Homo sapiens
Category: Disease

Description
Cardiolipin (CL) is an important component of the inner mitochondrial membrane where it constitutes about 20% of the total lipid composition. It is essential for the optimal function of numerous enzymes that are involved in mitochondrial energy metabolism. (Wikipedia) Cardiolipin biosynthesis occurs mainly in the mitochondria, but there also exists an alternative synthesis route for CDP-diacylglycerol that takes place in the endoplasmic reticulum. This second route may supplement this pathway. All membrane-localized enzymes are coloured dark green in the image. First, dihydroxyacetone phosphate (or glycerone phosphate) from glycolysis is used by the cytosolic enzyme glycerol-3-phosphate dehydrogenase [NAD(+)] to synthesize sn-glycerol 3-phosphate. Second, the mitochondrial outer membrane enzyme glycerol-3-phosphate acyltransferase esterifies an acyl-group to the sn-1 position of sn-glycerol 3-phosphate to form 1-acyl-sn-glycerol 3-phosphate (lysophosphatidic acid or LPA). Third, the enzyme 1-acyl-sn-glycerol-3-phosphate acyltransferase converts LPA into phosphatidic acid (PA or 1,2-diacyl-sn-glycerol 3-phosphate) by esterifying an acyl-group to the sn-2 position of the glycerol backbone. PA is then transferred to the inner mitochondrial membrane to continue cardiolipin synthesis. Fourth, magnesium-dependent phosphatidate cytidylyltransferase catalyzes the conversion of PA into CDP-diacylglycerol. Fifth, CDP-diacylglycerol--glycerol-3-phosphate 3-phosphatidyltransferase synthesizes phosphatidylglycerophosphate (PGP). Sixth, phosphatidylglycerophosphatase and protein-tyrosine phosphatase dephosphorylates PGP to form phosphatidylglycerol (PG). Last, cardiolipin synthase catalyzes the synthesis of cardiolipin by transferring a phosphatidyl group from a second CDP-diacylglycerol to PG. It requires a divalent metal cation cofactor. Newly synthesized cardiolipins undergo remodeling, a process carried out by the enzyme tafazzin. A mutated tafazzin gene disrupts this post-synthetic remodeling and causes Barth syndrome (BTHS), an X-linked human disease (PMID: 16973164). BTHS patients seem to lack acyl specificity and consequently, many potential cardiolipin species can exist (PMID: 16226238).

Proteins
Phosphatidate cytidylyltransferase 2 (CDS2, O95674); Cardiolipin synthase (CRLS1, Q9UJA2); CDP-diacylglycerol--glycerol-3-phosphate 3-phosphatidyltransferase, mitochondrial (PGS1, Q32NB8); Glycerol-3-phosphate acyltransferase 1, mitochondrial (GPAM, Q9HCL2); Glycerol-3-phosphate dehydrogenase [NAD(+)], cytoplasmic (GPD1, P21695); Phosphatidylglycerophosphatase and protein-tyrosine phosphatase 1 (PTPMT1, Q8WUK0); 1-acyl-sn-glycerol-3-phosphate acyltransferase epsilon (AGPAT5, Q9NUQ2)

Metabolites
CDP-DG(i-12:0/i-15:0); CDP-DG(i-14:0/i-16:0); CL(i-14:0/i-16:0/i-12:0/i-15:0); Coenzyme A; Cytidine monophosphate; Cytidine triphosphate; Dihydroxyacetone phosphate; Glycerol 3-phosphate; Hydrogen Ion; Isohexadecanoyl-CoA; Isotetradecanoyl-CoA; LPA(i-14:0/0:0); NAD; NADH; PA(i-14:0/i-16:0); PG(i-14:0/i-16:0); PGP(i-14:0/i-16:0); Phosphate; Pyrophosphate; Water

Reactions and transport
1. NADH + Dihydroxyacetone phosphate + Hydrogen Ion => NAD + Glycerol 3-phosphate; catalysed by Glycerol-3-phosphate dehydrogenase [NAD(+)], cytoplasmic (GPD1)
2. Isotetradecanoyl-CoA + Glycerol 3-phosphate => Coenzyme A + LPA(i-14:0/0:0); catalysed by Glycerol-3-phosphate acyltransferase 1, mitochondrial (GPAM)
3. LPA(i-14:0/0:0) + Isohexadecanoyl-CoA => Coenzyme A + PA(i-14:0/i-16:0); catalysed by 1-acyl-sn-glycerol-3-phosphate acyltransferase epsilon (AGPAT5)
4. Cytidine triphosphate + PA(i-14:0/i-16:0) => CDP-DG(i-14:0/i-16:0) + Pyrophosphate; catalysed by Phosphatidate cytidylyltransferase 2 (CDS2); EC 2.7.7.41
5. CDP-DG(i-14:0/i-16:0) + Glycerol 3-phosphate => Cytidine monophosphate + PGP(i-14:0/i-16:0); catalysed by CDP-diacylglycerol--glycerol-3-phosphate 3-phosphatidyltransferase, mitochondrial (PGS1); EC 2.7.8.5
6. Water + PGP(i-14:0/i-16:0) => PG(i-14:0/i-16:0) + Phosphate; catalysed by Phosphatidylglycerophosphatase and protein-tyrosine phosphatase 1 (PTPMT1)
7. PG(i-14:0/i-16:0) + CDP-DG(i-12:0/i-15:0) => Cytidine monophosphate + CL(i-14:0/i-16:0/i-12:0/i-15:0); catalysed by Cardiolipin synthase (CRLS1)

Linked pathways
Glycolysis via Dihydroxyacetone phosphate

References
PMID 16678169, PMID 21173190, PMID 22409430, PMID 18238778, PMID 16460752, PMID 24549054, PMID 7772607, PMID 14702039, PMID 17974005